One subsystem of AGORA2 Escherichia coli KTE196, a genome-scale metabolic model of Escherichia coli KTE196, version 2.01: 33 reactions and 39 genes.

1. 3-hydroxycinnamate hydroxylase, EC 1.14.13.-
   3-hydroxycinnamic acid + H+ + NADH + O2 → 2,3-dihydroxicinnamic acid + H2O + NAD+  (cytosol)
   Genes: A153_RS17130
   MetaNetX MNXR156

2. 2,3-dihydroxycinnamate 1,2-dioxygenase, EC 1.13.11.16
   2,3-dihydroxicinnamic acid + O2 → H+ + 2-hydroxy-6-ketononatrienedioate  (cytosol)
   Genes: A153_RS17125
   MetaNetX MNXR1547

3. 2-hydroxy-6-ketononotrienedioate hydrolase, EC 3.7.1.14
   H2O + 2-hydroxy-6-ketononatrienedioate → Fumarate + H+ + 2-Oxopent-4-enoate  (cytosol)
   Genes: A153_RS17120
   MetaNetX MNXR79300

4. 2-oxopent-4-enoate hydratase, EC 4.2.1.80
   H2O + 2-Oxopent-4-enoate → 4-Hydroxy-2-oxopentanoate  (cytosol)
   Genes: A153_RS17115 or WP_001612477.1
   MetaNetX MNXR69594

5. 4-hydroxy-2-oxopentanoate aldolase, EC 4.1.3.39
   4-Hydroxy-2-oxopentanoate → Acetaldehyde + Pyruvate  (cytosol)
   Genes: (A153_RS17105 or WP_001612478.1) or (WP_001612478.1 or A153_RS17105)
   MetaNetX MNXR2997

6. 3-(3-hydroxy-phenyl)propionate hydroxylase, EC 1.14.13.-
   3-(3-hydroxy-phenyl)propionate + H+ + NADH + O2 → 3-(2,3-Dihydroxyphenyl)propanoate + H2O + NAD+  (cytosol)
   Genes: A153_RS17130
   MetaNetX MNXR162

7. 2,3-dihydroxypheylpropionate 1,2-dioxygenase, EC 1.13.11.16
   3-(2,3-Dihydroxyphenyl)propanoate + O2 → H+ + 2-Hydroxy-6-oxonona-2,4-diene-1,9-dioate  (cytosol)
   Genes: A153_RS17125
   MetaNetX MNXR75896

8. 2-hydroxy-6-ketonona-2,4-dienedioic acid hydrolase, EC 3.7.1.-
   H2O + 2-Hydroxy-6-oxonona-2,4-diene-1,9-dioate → H+ + 2-Oxopent-4-enoate + Succinate  (cytosol)
   Genes: A153_RS17120
   MetaNetX MNXR71753

9. Cinnamate dioxygenase, EC 1.14.12.19, 1.14.12.-
   trans-Cinnamate + H+ + NADH + O2 → cis-3-(3-carboxyethenyl)-3,5-cyclohexadiene-1,2-diol + NAD+  (cytosol)
   Genes: A153_RS06080 or A153_RS06075
   MetaNetX MNXR1169

10. 2,3-dihydroxycinnamate dehydrogenase, EC 1.3.1.87
   cis-3-(3-carboxyethenyl)-3,5-cyclohexadiene-1,2-diol + NAD+ → 2,3-dihydroxicinnamic acid + H+ + NADH  (cytosol)
   Genes: A153_RS06065
   MetaNetX MNXR1546

11. 3-deoxy-D-arabino-heptulosonate 7-phosphate synthetase, EC 4.1.2.15
   D-Erythrose 4-phosphate + H2O + Phosphoenolpyruvate → 2-Dehydro-3-deoxy-D-arabino-heptonate 7-phosphate + phosphate  (cytosol)
   Genes: (A153_RS10125 or A153_RS15265 or A153_RS05780) and unknown genes
   MetaNetX MNXR1486

12. 3-dehydroquinate synthase, EC 4.2.3.4
   2-Dehydro-3-deoxy-D-arabino-heptonate 7-phosphate → 3-Dehydroquinate + phosphate  (cytosol)
   Genes: A153_RS02045 or WP_001613972.1
   MetaNetX MNXR1594

13. 3-dehydroquinate dehydratase, irreversible, EC 4.2.1.10
   3-Dehydroquinate → 3-Dehydroshikimate + H2O  (cytosol)
   Genes: A153_RS10185
   MetaNetX MNXR55233

14. shikimate dehydrogenase, EC 1.1.1.25
   3-Dehydroshikimate + H+ + NADPH ⇌ NADP+ + Shikimate  (cytosol)
   Genes: A153_RS02490 or A153_RS10190 or WP_001613938.1 or WP_000383469.1
   MetaNetX MNXR55917

15. shikimate:NAD+ 3-oxidoreductase
   NAD+ + Shikimate ⇌ 3-Dehydroshikimate + H+ + NADH  (cytosol)
   Genes: WP_000383469.1

16. shikimate kinase, EC 2.7.1.71
   ATP + Shikimate → ADP + H+ + Shikimate 5-phosphate  (cytosol)
   Genes: 1181742.3.4233_1.peg
   MetaNetX MNXR4842

17. 3-phosphoshikimate 1-carboxyvinyltransferase, EC 2.5.1.19
   Phosphoenolpyruvate + Shikimate 5-phosphate ⇌ 5-O-(1-Carboxyvinyl)-3-phosphoshikimate + phosphate  (cytosol)
   Genes: 1181742.3.1627.peg
   MetaNetX MNXR4464

18. chorismate synthase, EC 4.2.3.5
   5-O-(1-Carboxyvinyl)-3-phosphoshikimate → chorismate + phosphate  (cytosol)
   Genes: 1181742.3.3199.peg
   MetaNetX MNXR1160

19. chorismate mutase, EC 5.4.99.5
   chorismate → Prephenate  (cytosol)
   Genes: 1181742.3.1184_10.peg or 1181742.3.3452_10_13.peg or 1181742.3.3453_10_23.peg
   MetaNetX MNXR1159

20. L-arogenate aminotransferase
   L-Arogenate + 2-Oxoglutarate ⇌ L-glutamate + Prephenate  (cytosol)
   Genes: A153_RS03450 or WP_001297164.1

21. Phenylalanine Transaminase, EC 2.6.1.1, 2.6.1.42, 2.6.1.5, 2.6.1.57, 2.6.1.58, 2.6.1.9
   2-Oxoglutarate + L-phenylalanine ⇌ L-glutamate + keto-phenylpyruvate  (cytosol)
   Genes: 1181742.3.1647_21.peg or 1181742.3.2246_21.peg or 1181742.3.2893_20.peg or 1181742.3.303_16.peg or 1181742.3.654_21.peg
   Rhea 25155; KEGG R00694; MetaNetX MNXR102631

22. L-arogenate:2-oxoglutarate aminotransferase, EC 2.6.1.57
   L-Arogenate + Oxaloacetate ⇌ L-aspartate + Prephenate  (cytosol)
   Genes: 1181742.3.1647_21.peg or 1181742.3.2246_21.peg or 1181742.3.2893_20.peg or 1181742.3.303_16.peg or 1181742.3.654_21.peg
   MetaNetX MNXR8691

23. prephenate dehydratase, EC 4.2.1.51
   H+ + Prephenate → CO2 + H2O + keto-phenylpyruvate  (cytosol)
   Genes: 1181742.3.3452_10_13.peg
   MetaNetX MNXR4404

24. L-quinate:NADP+ 3-oxidoreductase
   NADP+ + Quinate ⇌ 3-Dehydroquinate + H+ + NADPH  (cytosol)
   Genes: WP_000383469.1

25. Quinate:NAD+ 5-oxidoreductase
   NAD+ + Quinate ⇌ 3-Dehydroquinate + H+ + NADH  (cytosol)
   Genes: WP_000383469.1

26. Melilotate 3-monooxygenase, EC 1.14.13.4
   H+ + Melilotate + NADH + O2 → 3-(2,3-Dihydroxyphenyl)propanoate + H2O + NAD+  (cytosol)
   Genes: A153_RS17130
   MetaNetX MNXR7422

27. L-Phenylalanine Carboxy-Lyase, EC 4.1.1.28, 4.1.1.53
   H+ + L-phenylalanine → CO2 + 2-phenylethanamine  (cytosol)
   Genes: WP_001005579.1 or A153_RS21195
   Rhea 19720; KEGG R00699; MetaNetX MNXR102650

28. Phenylpropanoate Dioxygenase, EC 1.14.12.19
   H+ + NADH + O2 + Phenylpropanoate → cis-3-(3-carboxyethyl)-3,5-cyclohexadiene-1,2-diol + NAD+  (cytosol)
   Genes: A153_RS06080 or A153_RS06075 or (A153_RS06060 and A153_RS06070)
   MetaNetX MNXR4410

29. 2,3-dihydroxyphenylpropionate dehydrogenase, EC 1.3.1.87
   cis-3-(3-carboxyethyl)-3,5-cyclohexadiene-1,2-diol + NAD+ → 3-(2,3-Dihydroxyphenyl)propanoate + H+ + NADH  (cytosol)
   Genes: A153_RS06065
   MetaNetX MNXR1582

30. Phenylacetaldehyde:NAD+ Oxidoreductase Phenylalanine Metabolism Styrene Degradation, EC 1.2.1.5
   H2O + NAD+ + phenylacetaldehyde → 2 H+ + NADH + phenylacetate  (cytosol)
   Genes: A153_RS11810
   MetaNetX MNXR652

31. Phenylacetate Coenzyme A Ligase, EC 6.2.1.30
   ATP + CoA + phenylacetate → AMP + phenylacetyl-CoA(4-) + Diphosphate  (cytosol)
   Genes: A153_RS11745
   Rhea 20959; KEGG R02539; MetaNetX MNXR102315

32. predicted multicomponent oxygenase/reductase subunit for phenylacetic acid degradation, EC 1.14.13.149
   H2O + O2 + phenylacetyl-CoA(4-) → cis-dihydrodiol derivative of phenylacetyl-CoA  (cytosol)

33. Beta-ketoadipyl-CoA thiolase, EC 2.3.1.16
   CoA + cis-dihydrodiol derivative of phenylacetyl-CoA + H2O → Acetyl-CoA + 3-hydroxyadipyl-CoA  (cytosol)

Subsystem: Phenylalanine metabolism